model (rangel10/tesis-repo): Fatty Acid Metabolism
Organism: Saccharomyces cerevisiae S288C
3 reactions and 3 genes.

- O Acetylcarnitine + Coenzyme A ⇌ Acetyl-CoA + L-Carnitine in the mitochondrion. Carnitine O aceyltransferase  mitochondrial (EC 2.3.1.7), encoded by CAT2.
- Acetyl-CoA + L-Carnitine ⇌ O Acetylcarnitine + Coenzyme A in the peroxisome. Carnitine O acetyltransferase  reverse direction  peroxisomal (EC 2.3.1.7), encoded by CAT2.
- Acetyl-CoA + L-Carnitine ⇌ O Acetylcarnitine + Coenzyme A in the cytosol. Carnitine O acetyltransferase (EC 2.3.1.7), encoded by YAT1 or YAT2.